1321820.5 (emmamglass/ProbioticsAndWomensHealth): Cysteine and methionine metabolism
Organism: Gemella bergeri ATCC 700627
20 reactions and 22 genes.
The model file names no subsystems; reactions are grouped by the subsystem or pathway that their identifiers have in BiGG, VMH, KEGG or MetaCyc, so a group may be only a fragment of its pathway.
Gene identifiers with a prefix, such as geq:CG018_01615, appear to be sequence matches in KEGG and can belong to other species.

1. Serine Acetyltransferase, EC 2.3.1.30
   L-Serine + Acetyl-CoA <-> O-Acetyl-L-serine + CoA  (cytosol)
   Genes: geq:CG018_01615

2. Cysteine Synthase, EC 2.5.1.47, 2.5.1.65
   H2S + O-Acetyl-L-serine -> Acetate + L-Cysteine  (cytosol)
   Genes: got:AXE85_08020

3. CGT, EC 2.6.1.1, 2.6.1.3
   L-Glutamate + Mercaptopyruvate <-> 2-Oxoglutarate + L-Cysteine  (cytosol)
   Genes: got:AXE85_04365

4. L-Cysteate:2-oxoglutarate aminotransferase, EC 2.6.1.1
   L-Cysteate + 2-Oxoglutarate <-> 3-Sulfopyruvate + L-Glutamate  (cytosol)
   Genes: got:AXE85_04365

5. 3-Sulfino-L-Alanine:2-Oxoglutarate Aminotransferase, EC 2.6.1.1
   3-Sulfinoalanine + 2-Oxoglutarate <-> 3-Sulfinopyruvate + L-Glutamate  (cytosol)
   Genes: got:AXE85_04365

6. 2-keto-4-methylthiobutyrate transamination, EC 2.6.1.5, 2.6.1.57
   4-methylthio 2-oxobutyrate + L-Glutamate <-> 2-Oxoglutarate + L-Methionine  (cytosol)
   Genes: mdv:C5Q96_00430

7. Methionine Adenosyltransferase, EC 2.5.1.6
   H2O + ATP + L-Methionine -> Phosphate + PPi + S-Adenosyl-L-methionine + H+  (cytosol)
   Genes: got:AXE85_07215

8. DNA (cytosine-5-)-methyltransferase, EC 2.1.1.37
   DNA cytosine + S-Adenosyl-L-methionine <-> DNA 5-methylcytosine + S-Adenosyl-homocysteine + H+  (cytosol)
   Genes: plh:VT85_23895

9. S-Adenosyl-L-homocysteine homocysteinylribohydrolase, EC 3.2.2.9
   H2O + S-Adenosyl-homocysteine <-> S-Ribosylhomocysteine + Adenine  (cytosol)
   Genes: got:AXE85_07940

10. 5'-methylthioadenosine nucleosidase, EC 3.2.2.16, 3.2.2.9
   5-Methylthioadenosine + H2O <-> 5-Methylthio-D-ribose + Adenine  (cytosol)
   Genes: got:AXE85_07940

11. S-(5-deoxy-D-ribos-5-yl)-L-homocysteine homocysteine-lyase[(4S)-4,5-dihydroxypentan-2,3-dione-forming], EC 4.4.1.21
   S-Ribosylhomocysteine -> N-(3-Oxododecanoyl)homoserine lactone + Homocysteine  (cytosol)
   Genes: got:AXE85_03315

12. 5-Methyltetrahydropteroyltriglutamate---Homocysteine S-Methyltransferase, EC 2.1.1.14
   Homocysteine + 5-Methyltetrahydropteroyltri-L-glutamate -> L-Methionine + Tetrahydropteroyltri-L-glutamate  (cytosol)
   Genes: got:AXE85_02545 or hhz:NCTC10839_00993 or got:AXE85_01685 or got:AXE85_06005

13. L-methionine:oxidized-thioredoxin S-oxidoreductase, EC 1.8.4.13, 1.8.4.14
   H2O + L-Methionine + trdox <-> L-Methionine S-oxide + trdrd  (cytosol)
   Genes: got:AXE85_05270

14. L-Cysteine Hydrogen-Sulfide-Lyase (Deaminating; Pyruvate-Forming), EC 4.1.99.1, 4.4.1.1, 4.4.1.28
   H2O + L-Cysteine -> NH3 + Pyruvate + H+ + H2S  (cytosol)
   Genes: got:AXE85_06740 or got:AXE85_04730

15. 3-Mercaptopyruvate:cyanide sulfurtransferase, EC 2.8.1.2
   Mercaptopyruvate + Sulfite <-> Pyruvate + H2S2O3  (cytosol)
   Genes: dfl:DFE_0037 or ipo:Ilyop_2771 or got:AXE85_02390

16. L-Cystine L-Cysteine-Lyase (Deaminating), EC 4.4.1.1, 4.4.1.8
   L-Cystine + H2O <-> Thiocysteine + NH3 + Pyruvate  (cytosol)
   Genes: got:AXE85_06740 or got:AXE85_04730

17. O-Acetyl-L-Homoserine:Hydrogen Sulfide S-(3-Amino-3-Carboxypropyl)Transferase, EC 2.5.1.49, 4.2.99.10
   H2S + O-Acetyl-L-homoserine -> Acetate + Homocysteine  (cytosol)
   Genes: got:AXE85_00780

18. 3-Mercaptolactate:NAD+ oxidoreductase, EC 1.1.1.27
   3-Mercaptolactate + NAD <-> NADH + H+ + Mercaptopyruvate  (cytosol)
   Genes: got:AXE85_00720

19. L-Serine hydro-lyase (deaminating), EC 4.3.1.17
   L-Serine <-> Dehydroalanine + H2O  (cytosol)
   Genes: got:AXE85_06195 or got:AXE85_06200

20. Beta-cystathionase, EC 4.4.1.8
   (2R)-2-azaniumyl-4-{[(2R)-2-azaniumyl-2-carboxylatoethyl]sulfanyl}butanoate + H2O -> NH3 + Pyruvate + Homocysteine  (cytosol)
   Genes: got:AXE85_06740 or got:AXE85_04730

Genes: got:AXE85_02545, hhz:NCTC10839_00993, got:AXE85_01685, got:AXE85_06005, got:AXE85_03315, geq:CG018_01615, plh:VT85_23895, dfl:DFE_0037, ipo:Ilyop_2771, got:AXE85_02390, got:AXE85_00780, got:AXE85_00720, got:AXE85_07215, got:AXE85_04365, mdv:C5Q96_00430, got:AXE85_05270, got:AXE85_06195, got:AXE85_06200, got:AXE85_06740, got:AXE85_04730, got:AXE85_07940, got:AXE85_08020